One subsystem of Clostridium_sp_M62 (aitorres2/Analysis-of-Metabolic-Interactions-in-a-Synthetic-Consortium-Including-Butyrogenic-Gut-Microbes), a genome-scale metabolic model of an organism or community that the file does not name: 6 reactions and 3 genes.

1. CTP:alpha-D-glucose-1-phosphate cytidylyltransferase, EC 2.7.7.33
   Glucose-1-phosphate + CTP <-> PPi + CDP-glucose  (cytosol)
   Genes: contig_11_75558_76319
   KEGG R00956; MetaNetX MNXR99842

2. alpha-D-Glucose 1-phosphate 1,6-phosphomutase, EC 5.4.2.2, 2.7.5.1
   Glucose-1-phosphate <-> D-glucose-6-phosphate  (cytosol)
   Genes: contig_10_22445_20916
   KEGG R08639; MetaNetX MNXR102548

3. D-Ribose 1,5-phosphomutase, EC 5.4.2.7, 2.7.5.6
   Ribose 1-phosphate <-> ribose-5-phosphate  (cytosol)
   Genes: contig_10_22445_20916 or contig_29_39528_38344
   MetaNetX MNXR106810

4. alpha-D-Hexose 1-phosphate 1,6-phosphomutase, EC 5.4.2.2, 2.7.5.1
   alpha-D-Hexose 1-phosphate <-> alpha-D-Hexose 6-phosphate  (cytosol)
   Genes: contig_10_22445_20916
   KEGG R03319; MetaNetX MNXR108091

5. alpha-D-glucose 1,6-phosphomutase, EC 5.4.2.2, 2.7.5.1
   Glucose-1-phosphate <-> beta-D-Glucose 6-phosphate  (cytosol)
   Genes: contig_10_22445_20916

6. D-Ribose 1,5-phosphomutase, EC 5.4.2.7, 2.7.5.6
   Ribose 1-phosphate <-> alpha-D-Ribose 5-phosphate  (cytosol)
   Genes: contig_10_22445_20916 or contig_29_39528_38344

Genes: contig_11_75558_76319, contig_10_22445_20916, contig_29_39528_38344

Subsystem: streptomycin biosynthesis